One subsystem of AGORA 1.03 Lactobacillus buchneri ATCC 11577, a genome-scale metabolic model of Lactobacillus buchneri ATCC 11577: 8 reactions and 8 genes.

1. Acetyl-L,L-diaminopimelate aminotransferase
   2-Oxoglutarate + N6-Acetyl-LL-2,6-diaminoheptanedioate ⇌ N Acetyl L 2 amino 6 oxopimelate + L-glutamate(1-)  (cytosol)
   Genes: 525318.3.peg.1550 or 525318.3.peg.25

2. 6-Amino-2-oxohexanoate cyclation
   6-amino-2-oxohexanoic acid ⇌ 1-piperideine-2-carboxylate + H2O  (cytosol)

3. N-acetyl-L,L-diaminopimelate deacetylase irreversible
   H2O + N6-Acetyl-LL-2,6-diaminoheptanedioate → LL-2,6-Diaminoheptanedioate + acetate  (cytosol)
   Genes: 525318.3.peg.1547 or 525318.3.peg.994

4. diaminopimelate epimerase, EC 5.1.1.7
   LL-2,6-Diaminoheptanedioate ⇌ meso-2,6-Diaminoheptanedioate  (cytosol)
   Genes: 525318.3.peg.1543

5. diaminopimelate decarboxylase, EC 4.1.1.20
   meso-2,6-Diaminoheptanedioate + H+ → CO2 + L-lysinium(1+)  (cytosol)
   Genes: 525318.3.peg.1545

6. dihydrodipicolinate synthase
   L-Aspartate 4-semialdehyde + pyruvate → 2,3-Dihydrodipicolinate + 2 H2O + H+  (cytosol)
   Genes: 525318.3.peg.1548

7. dihydrodipicolinate reductase (NADPH), EC 1.3.1.26
   2,3-Dihydrodipicolinate + H+ + NADPH → NADP+ + 2,3,4,5-Tetrahydrodipicolinate  (cytosol)
   Genes: 525318.3.peg.1549

8. L-2-Amino-6-oxopimelate conversion to 2,3,4,5-Tetrahydrodipicolinate (spontaneous)
   L-2-Amino-6-oxopimelate → H2O + H+ + 2,3,4,5-Tetrahydrodipicolinate  (cytosol)

Genes: 525318.3.peg.1550, 525318.3.peg.25, 525318.3.peg.1547, 525318.3.peg.994, 525318.3.peg.1545, 525318.3.peg.1543, 525318.3.peg.1549, 525318.3.peg.1548

Subsystem: Lysine metabolism